One subsystem of AGORA2 Bacillus cereus HD73, a genome-scale metabolic model of Bacillus cereus HD73, version 2.01: 18 reactions and 21 genes.

reaction | equation | compartment | EC | gene rule | PMID
1-deoxy-D-xylulose 5-phosphate synthase | Glyceraldehyde 3-phosphate + H+ + Pyruvate => CO2 + 1-deoxy-D-xylulose 5-phosphate | cytosol | 4.1.3.37 | 1053200.3.712.peg | -
1-deoxy-D-xylulose reductoisomerase, reversible | 1-deoxy-D-xylulose 5-phosphate + H+ + NADPH <=> 2-C-methyl-D-erythritol 4-phosphate + NADP+ | cytosol | 1.1.1.267 | (IG1_RS05565 or IG1_RS08015) or (WP_000241795.1 or WP_000790372.1) | -
2-C-methyl-D-erythritol 4-phosphate cytidylyltransferase | 2-C-methyl-D-erythritol 4-phosphate + CTP + H+ => 4-(cytidine 5-diphospho)-2-C-methyl-D-erythritol + Diphosphate | cytosol | 2.7.7.60 | WP_000288282.1 or IG1_RS27645 | -
4-(cytidine 5-diphospho)-2-C-methyl-D-erythritol kinase | 4-(cytidine 5-diphospho)-2-C-methyl-D-erythritol + ATP => 2-phospho-4-(cytidine 5-diphospho)-2-C-methyl-D-erythritol + ADP + H+ | cytosol | 2.7.1.148 | IG1_RS21145 | -
2-C-methyl-D-erythritol 2,4-cyclodiphosphate synthase | 2-phospho-4-(cytidine 5-diphospho)-2-C-methyl-D-erythritol => 2-C-methyl-D-erythritol 2,4-cyclodiphosphate + CMP | cytosol | 4.6.1.12 | WP_000488391.1 or IG1_RS27640 | -
2C-methyl-D-erythritol 2,4 cyclodiphosphate dehydratase | 2-C-methyl-D-erythritol 2,4-cyclodiphosphate + NADH => 1-hydroxy-2-methyl-2-(E)-butenyl 4-diphosphate + H2O + NAD+ | cytosol | 1.17.7.1 | IG1_RS03155 | -
1-hydroxy-2-methyl-2-(E)-butenyl 4-diphosphate reductase (dmpp) | 1-hydroxy-2-methyl-2-(E)-butenyl 4-diphosphate + H+ + NADH => Dimethylallyl diphosphate + H2O + NAD+ | cytosol | 1.17.1.2 | IG1_RS03110 or WP_000706659.1 | -
4-hydroxy-3-methylbut-2-enyl diphosphate reductase (NADP), reversible | 1-hydroxy-2-methyl-2-(E)-butenyl 4-diphosphate + H+ + NADPH <=> Dimethylallyl diphosphate + H2O + NADP+ | cytosol | 1.17.1.2 | IG1_RS03110 or WP_000706659.1 | -
dimethylallyl-diphosphate:leachianone-G 2-dimethylallyltransferase | Dimethylallyl diphosphate + Leachianone G <=> Diphosphate + Sophoraflavanone G | cytosol | - | IG1_RS06090 | -
dimethylallyl-diphosphate:naringenin 8-dimethylallyltransferase | Dimethylallyl diphosphate + Naringenin <=> Flavaprenin + Diphosphate | cytosol | - | WP_000536384.1 or IG1_RS00205 or IG1_RS18800 | -
1-hydroxy-2-methyl-2-(E)-butenyl 4-diphosphate reductase (ipdp) | 1-hydroxy-2-methyl-2-(E)-butenyl 4-diphosphate + H+ + NADH => H2O + Isopentenyl diphosphate + NAD+ | cytosol | 1.17.1.2 | WP_000706659.1 or IG1_RS03110 | -
geranylgeranyltranstransferase | 2-trans,6-trans,10-trans-geranylgeranyl diphosphate(3-) + Isopentenyl diphosphate => all-trans-Pentaprenyl diphosphate + Diphosphate | cytosol | 2.5.1.81 | (WP_000776086.1 or IG1_RS12030) or IG1_RS12040 | -
trans-pentaprenyltranstransferase | Isopentenyl diphosphate + all-trans-Pentaprenyl diphosphate => all-trans-Hexaprenyl diphosphate + Diphosphate | cytosol | 2.5.1.90 | (WP_000776086.1 or IG1_RS12030) or IG1_RS12040 | -
trans-hexaprenyltranstransferase | all-trans-Hexaprenyl diphosphate + Isopentenyl diphosphate => all-trans-Heptaprenyl diphosphate + Diphosphate | cytosol | 2.5.1.30 | IG1_RS12040 and (WP_000776086.1 or IG1_RS12030) | -
all-trans-Heptaprenyltransferase | all-trans-Heptaprenyl diphosphate + Isopentenyl diphosphate => all-trans-Octaprenyl diphosphate + Diphosphate | cytosol | 2.5.1.90 | - | -
prenyl transferase | Farnesyl diphosphate + 4 Isopentenyl diphosphate => all-trans-Heptaprenyl diphosphate + 4 Diphosphate | cytosol | 2.5.1.30 | - | -
isopentenyl-diphosphateNAD(P)+ oxidoreductase | 1-hydroxy-2-methyl-2-(E)-butenyl 4-diphosphate + H+ + NADPH => H2O + Isopentenyl diphosphate + NADP+ | cytosol | 1.17.1.2 | WP_000706659.1 or IG1_RS03110 | -
S-prenyl-L-cysteine:oxygen oxidoreductase | H2O + O2 + Prenyl-L-cysteine => L-cysteine + Hydrogen peroxide + Prenal | cytosol | - | WP_001291863.1 | -

Subsystem: Terpenoid backbone biosynthesis